CHOtestFastaAA_SEED_model (natJimenez/eukaryo_methods): superpathway of acetyl-CoA biosynthesis
Organism: an organism or community that the file does not name
5 reactions and 7 genes.
The model file names no subsystems; reactions are grouped by the subsystem or pathway that their identifiers have in BiGG, VMH, KEGG or MetaCyc, so a group may be only a fragment of its pathway.

1. RXN0-1132 (rxn25977_n0), EC 1.8.1.4
   NAD + Pyruvate-dehydrogenase-dihydrolipoate <=> NADH + H+ + Pyruvate-dehydrogenase-lipoate  (nucleus_0)
   Genes: EGW05945.1 or EGV98655.1

2. dihydrolipoyl acetyltransferase d0 (rxn25978_d0), EC 2.3.1.12
   CoA + Pyruvate-dehydrogenase-acetylDHlipoyl => Acetyl-CoA + Pyruvate-dehydrogenase-dihydrolipoate  (stroma_0)
   Genes: EGV94208.1 or EGW03269.1 or EGV95072.1 or EGW03817.1 or EGW01466.1

3. RXN0-1132 (rxn25977_d0), EC 1.8.1.4
   NAD + Pyruvate-dehydrogenase-dihydrolipoate <=> NADH + H+ + Pyruvate-dehydrogenase-lipoate  (stroma_0)
   Genes: EGV98655.1 or EGW05945.1

4. dihydrolipoyl acetyltransferase m0 (rxn25978_m0), EC 2.3.1.12
   CoA + Pyruvate-dehydrogenase-acetylDHlipoyl => Acetyl-CoA + Pyruvate-dehydrogenase-dihydrolipoate  (mitochondria_0)
   Genes: EGV95072.1 or EGW03269.1 or EGV94208.1 or EGW01466.1 or EGW03817.1

5. RXN0-1132 (rxn25977_m0), EC 1.8.1.4
   NAD + Pyruvate-dehydrogenase-dihydrolipoate <=> NADH + H+ + Pyruvate-dehydrogenase-lipoate  (mitochondria_0)
   Genes: EGW05945.1 or EGV98655.1

Genes: EGV98655.1, EGW05945.1, EGV94208.1, EGW03269.1, EGV95072.1, EGW03817.1, EGW01466.1